One subsystem of Lactobacillus aviarius strain UMNLAv1 (Tjmoutinho/Lactobacillus), a genome-scale metabolic model of Ligilactobacillus aviarius: 36 reactions and 31 genes.
The model file names no subsystems; reactions are grouped by the subsystem or pathway that their identifiers have in BiGG, VMH, KEGG or MetaCyc, so a group may be only a fragment of its pathway.

1. ATP:CMP phosphotransferase, EC 2.7.4.14, 2.7.4.25
   ATP + CMP + H+ <-> ADP + CDP  (cytosol)
   Genes: 1606__SBML_DOT5SBML_DOT__peg_._409

2. 2'-Deoxycytidine diphosphate:oxidized-thioredoxin 2'-oxidoreductase, EC 1.17.4.1
   CDP + trdrd -> H2O + dCDP + trdox  (cytosol)
   Genes: 1606__SBML_DOT5SBML_DOT__peg_._481 and 1606__SBML_DOT5SBML_DOT__peg_._482 and 1606__SBML_DOT5SBML_DOT__peg_._483

3. ATP:dCMP phosphotransferase, EC 2.7.4.14, 2.7.4.25
   ATP + H+ + dCMP <-> ADP + dCDP  (cytosol)
   Genes: 1606__SBML_DOT5SBML_DOT__peg_._409

4. NADPH:oxidized-thioredoxin oxidoreductase, EC 1.6.4.5, 1.8.1.9
   NADPH + H+ + trdox <-> NADP + trdrd  (cytosol)
   Genes: 1606__SBML_DOT5SBML_DOT__peg_._634 or 1606__SBML_DOT5SBML_DOT__peg_._792

5. 2'-Deoxyuridine 5'-diphosphate:oxidized-thioredoxin 2'-oxidoreductase, EC 1.17.4.1
   UDP + trdrd -> H2O + dUDP + trdox  (cytosol)
   Genes: 1606__SBML_DOT5SBML_DOT__peg_._481 and 1606__SBML_DOT5SBML_DOT__peg_._482 and 1606__SBML_DOT5SBML_DOT__peg_._483

6. ATP:dUMP phosphotransferase, EC 2.7.4.4, 2.7.4.9
   ATP + H+ + dUMP <-> ADP + dUDP  (cytosol)
   Genes: 1606__SBML_DOT5SBML_DOT__peg_._1460

7. 2'-Deoxyuridine 5'-triphosphate:oxydized-thioredoxin 2'-oxidoreductase, EC 1.17.4.2
   CTP + trdrd -> H2O + dCTP + trdox  (cytosol)

8. Cytosine aminohydrolase, EC 3.5.4.1
   H2O + H+ + Cytosine -> NH3 + Uracil  (cytosol)
   Genes: 1606__SBML_DOT5SBML_DOT__peg_._1150

9. uracil hydro-lyase (adding D-ribose 5-phosphate;pseudouridine-5'-phosphate-forming), EC 3.2.-.-, 4.2.1.70
   Uracil + ribose-5-phosphate -> H2O + Pseudouridine 5'-phosphate  (cytosol)
   Genes: 1606__SBML_DOT5SBML_DOT__peg_._1059 and 1606__SBML_DOT5SBML_DOT__peg_._1532 and 1606__SBML_DOT5SBML_DOT__peg_._404

10. UMP:diphosphate phospho-alpha-D-ribosyltransferase, EC 2.4.2.9
   Uracil + PRPP -> PPi + H+ + UMP  (cytosol)
   Genes: 1606__SBML_DOT5SBML_DOT__peg_._1058 and 1606__SBML_DOT5SBML_DOT__peg_._549

11. GTP:uridine 5'-phosphotransferase, EC 2.7.1.48
   GTP + Uridine <-> GDP + H+ + UMP  (cytosol)
   Genes: 1606__SBML_DOT5SBML_DOT__peg_._1034

12. ATP:UMP phosphotransferase, EC 2.7.4.14, 2.7.4.22, 2.7.4.4
   ATP + H+ + UMP <-> ADP + UDP  (cytosol)
   Genes: (1606__SBML_DOT5SBML_DOT__peg_._1217 or 1606__SBML_DOT5SBML_DOT__peg_._784) or 1606__SBML_DOT5SBML_DOT__peg_._1460

13. ATP:uridine 5'-phosphotransferase, EC 2.7.1.48
   ATP + Uridine <-> ADP + H+ + UMP  (cytosol)
   Genes: 1606__SBML_DOT5SBML_DOT__peg_._1034

14. ITP:uridine 5'-phosphotransferase, EC 2.7.1.48
   ITP + Uridine <-> H+ + IDP + UMP  (cytosol)
   Genes: 1606__SBML_DOT5SBML_DOT__peg_._1034

15. ITP:cytidine 5'-phosphotransferase, EC 2.7.1.48
   ITP + Cytidine <-> CMP + H+ + IDP  (cytosol)
   Genes: 1606__SBML_DOT5SBML_DOT__peg_._409

16. dCMP aminohydrolase, EC 3.5.4.12
   H2O + H+ + dCMP -> NH3 + dUMP  (cytosol)
   Genes: 1606__SBML_DOT5SBML_DOT__peg_._885

17. ATP:deoxyuridine 5'-phosphotransferase, EC 2.7.1.21
   ATP + Deoxyuridine <-> ADP + H+ + dUMP  (cytosol)
   Genes: 1606__SBML_DOT5SBML_DOT__peg_._545

18. 5,10-Methylenetetrahydrofolate:dUMP C-methyltransferase, EC 2.1.1.45
   5-10-Methylenetetrahydrofolate + dUMP -> dTMP + Dihydrofolate  (cytosol)
   Genes: 1606__SBML_DOT5SBML_DOT__peg_._418

19. ATP:thymidine 5'-phosphotransferase, EC 2.7.1.21
   ATP + Thymidine <-> ADP + H+ + dTMP  (cytosol)
   Genes: 1606__SBML_DOT5SBML_DOT__peg_._545

20. ATP:dTMP phosphotransferase, EC 2.7.4.12, 2.7.4.13, 2.7.4.9
   ATP + H+ + dTMP <-> ADP + dTDP  (cytosol)
   Genes: 1606__SBML_DOT5SBML_DOT__peg_._472

21. Orotidine-5'-phosphate:diphosphate phospho-alpha-D-ribosyl-transferase, EC 2.4.2.10
   PRPP + Orotate -> PPi + H+ + Orotidylic acid  (cytosol)
   Genes: 1606__SBML_DOT5SBML_DOT__peg_._1051 or 1606__SBML_DOT5SBML_DOT__peg_._1066

22. orotidine-5'-phosphate carboxy-lyase (UMP-forming), EC 4.1.1.23
   H+ + Orotidylic acid -> CO2 + UMP  (cytosol)
   Genes: 1606__SBML_DOT5SBML_DOT__peg_._1052

23. (S)-Dihydroorotate amidohydrolase, EC 3.5.2.3
   H2O + S-Dihydroorotate <-> H+ + N-Carbamoyl-L-aspartate  (cytosol)
   Genes: 1606__SBML_DOT5SBML_DOT__peg_._1056

24. GTP:cytidine 5'-phosphotransferase, EC 2.7.1.-, 2.7.1.48
   GTP + Cytidine <-> GDP + CMP + H+  (cytosol)
   Genes: 1606__SBML_DOT5SBML_DOT__peg_._1034

25. 2',3'-Cyclic CMP 3'-nucleotidohydrolase, EC 3.1.4.16
   H2O + 2',3'-Cyclic CMP -> H+ + 3'-CMP  (cytosol)
   Genes: 1606__SBML_DOT5SBML_DOT__peg_._258

26. 2',3'-Cyclic UMP 3'-nucleotidohydrolase, EC 3.1.4.16
   H2O + 2',3'-Cyclic UMP -> H+ + 3'-UMP  (cytosol)
   Genes: 1606__SBML_DOT5SBML_DOT__peg_._258

27. UTP:L-glutamine amido-ligase (ADP-forming), EC 6.3.4.2
   H2O + ATP + L-Glutamine + UTP -> ADP + Phosphate + L-Glutamate + CTP + 2 H+  (cytosol)
   Genes: 1606__SBML_DOT5SBML_DOT__peg_._641

28. UTP:ammonia ligase(ADP-forming), EC 6.3.4.2
   ATP + NH3 + UTP <-> ADP + Phosphate + CTP + 2 H+  (cytosol)
   Genes: 1606__SBML_DOT5SBML_DOT__peg_._641

29. 5-Methylcytosine aminohydrolase, EC 3.5.4.1
   H2O + H+ + 5-Methylcytosine -> NH3 + Thymine  (cytosol)
   Genes: 1606__SBML_DOT5SBML_DOT__peg_._1150

30. hydrogen-carbonate:L-glutamine amido-ligase (ADP-forming, carbamate-phosphorylating), EC 6.3.5.5
   H2O + 2 ATP + L-Glutamine + H2CO3 -> 2 ADP + Phosphate + L-Glutamate + 2 H+ + Carbamoylphosphate  (cytosol)
   Genes: 1606__SBML_DOT5SBML_DOT__peg_._1054 and 1606__SBML_DOT5SBML_DOT__peg_._1055

31. Carbamoyl-phosphate:L-aspartate carbamoyltransferase, EC 2.1.3.2
   L-Aspartate + Carbamoylphosphate -> Phosphate + H+ + N-Carbamoyl-L-aspartate  (cytosol)
   Genes: 1606__SBML_DOT5SBML_DOT__peg_._1057

32. ATP:cytidine 5'-phosphotransferase, EC 2.7.1.-, 2.7.1.213, 2.7.1.48
   ATP + Cytidine <-> ADP + CMP + H+  (cytosol)
   Genes: 1606__SBML_DOT5SBML_DOT__peg_._1034

33. UTP:cytidine 5'-phosphotransferase, EC 2.7.1.48
   UTP + Cytidine <-> UDP + CMP + H+  (cytosol)
   Genes: 1606__SBML_DOT5SBML_DOT__peg_._1034

34. Deoxycytidine aminohydrolase, EC 3.5.4.14, 3.5.4.5
   H2O + H+ + Deoxycytidine -> NH3 + Deoxyuridine  (cytosol)
   Genes: 1606__SBML_DOT5SBML_DOT__peg_._857

35. Cytidine aminohydrolase, EC 3.5.4.5
   H2O + H+ + Cytidine -> NH3 + Uridine  (cytosol)
   Genes: 1606__SBML_DOT5SBML_DOT__peg_._857

36. dUTP nucleotidohydrolase, EC 3.6.1.19, 3.6.1.23
   H2O + dUTP -> PPi + 2 H+ + dUMP  (cytosol)
   Genes: 1606__SBML_DOT5SBML_DOT__peg_._1263

Genes: 1606__SBML_DOT5SBML_DOT__peg_._409, 1606__SBML_DOT5SBML_DOT__peg_._1052, 1606__SBML_DOT5SBML_DOT__peg_._1150, 1606__SBML_DOT5SBML_DOT__peg_._885, 1606__SBML_DOT5SBML_DOT__peg_._1051, 1606__SBML_DOT5SBML_DOT__peg_._1066, 1606__SBML_DOT5SBML_DOT__peg_._1056, 1606__SBML_DOT5SBML_DOT__peg_._1034, 1606__SBML_DOT5SBML_DOT__peg_._258, 1606__SBML_DOT5SBML_DOT__peg_._545, 1606__SBML_DOT5SBML_DOT__peg_._1059, 1606__SBML_DOT5SBML_DOT__peg_._1532, 1606__SBML_DOT5SBML_DOT__peg_._404, 1606__SBML_DOT5SBML_DOT__peg_._1058, 1606__SBML_DOT5SBML_DOT__peg_._549, 1606__SBML_DOT5SBML_DOT__peg_._641, 1606__SBML_DOT5SBML_DOT__peg_._1057, 1606__SBML_DOT5SBML_DOT__peg_._1054, 1606__SBML_DOT5SBML_DOT__peg_._1055, 1606__SBML_DOT5SBML_DOT__peg_._1460, 1606__SBML_DOT5SBML_DOT__peg_._857, 1606__SBML_DOT5SBML_DOT__peg_._481, 1606__SBML_DOT5SBML_DOT__peg_._482, 1606__SBML_DOT5SBML_DOT__peg_._483, 1606__SBML_DOT5SBML_DOT__peg_._1217, 1606__SBML_DOT5SBML_DOT__peg_._784, 1606__SBML_DOT5SBML_DOT__peg_._1263, 1606__SBML_DOT5SBML_DOT__peg_._472, 1606__SBML_DOT5SBML_DOT__peg_._634, 1606__SBML_DOT5SBML_DOT__peg_._792, 1606__SBML_DOT5SBML_DOT__peg_._418

Subsystem: Pyrimidine metabolism